Naphthalene degradation in Lacticaseibacillus rhamnosus
Subsystem of Lactobacillus rhamnosus strain ASCC 3018 (Tjmoutinho/Lactobacillus), a genome-scale metabolic model of Lacticaseibacillus rhamnosus. It holds 7 reactions and 3 genes.
The model file names no subsystems; reactions are grouped by the subsystem or pathway that their identifiers have in BiGG, VMH, KEGG or MetaCyc, so a group may be only a fragment of its pathway.

1. rxn04723 (rxn04723_c), EC 1.2.1.-
   H2O + NAD + 3-Methylsalicylaldehyde ⇌ NADH + 2 H+ + 3-Methylsalicylate  (cytosol)
   Genes: 47715_._208_._peg_._2903

2. (2-naphthyl)methanol:NAD+ oxidoreductase (rxn04736_c), EC 1.1.1.1
   NAD + (2-Naphthyl)methanol ⇌ NADH + H+ + 2-Naphthaldehyde  (cytosol)
   Genes: 47715_._208_._peg_._1374 or 47715_._208_._peg_._327

3. rxn04737 (rxn04737_c), EC 1.2.1.-
   H2O + NAD + 2-Naphthaldehyde ⇌ NADH + 2 H+ + 2-Naphthoic acid  (cytosol)
   Genes: 47715_._208_._peg_._2903

4. salicylaldehyde:NAD+ oxidoreductase (rxn02107_c), EC 1.2.1.-, 1.2.1.65
   H2O + NAD + Salicylaldehyde ⇌ NADH + 2 H+ + SALC  (cytosol)
   Genes: 47715_._208_._peg_._2903

5. 1-hydroxymethylnaphthalene:NAD+ oxidoreductase (rxn04726_c), EC 1.1.1.1
   NAD + 1-Naphthalenemethanol ⇌ NADH + H+ + 1-Naphthaldehyde  (cytosol)
   Genes: 47715_._208_._peg_._1374 or 47715_._208_._peg_._327

6. rxn04727 (rxn04727_c), EC 1.2.1.-
   H2O + NAD + 1-Naphthaldehyde ⇌ NADH + 2 H+ + 1-Naphthoic acid  (cytosol)
   Genes: 47715_._208_._peg_._2903

7. rxn04744 (rxn04744_c), EC 1.2.1.-
   H2O + NAD + 4-Hydroxymethylsalicylaldehyde ⇌ NADH + 2 H+ + 4-Hydroxymethylsalicylate  (cytosol)
   Genes: 47715_._208_._peg_._2903